The Consensus Genome-Scale Metabolic Model of Yeast (hongzhonglu/digital_cell_course): Arginine biosynthesis
Organism: Saccharomyces cerevisiae S288C
8 reactions and 7 genes.

1. acetylglutamate kinase (r_0115), EC 1.2.1.38, 2.7.2.8
   ATP + N-acetyl-L-glutamate → ADP + N-acetyl-L-gamma-glutamyl phosphate  (mitochondrion)
   Genes: ARG56
   KEGG R02649; MetaNetX MNXR95256

2. N-acetyl-g-glutamyl-phosphate reductase (r_0759), EC 1.2.1.38, 2.7.2.8
   H+ + N-acetyl-L-gamma-glutamyl phosphate + NADPH → 2-acetamido-5-oxopentanoate + NADP(+) + phosphate  (mitochondrion)
   Genes: ARG56
   KEGG R03443; MetaNetX MNXR95530

3. acteylornithine transaminase (r_0118), EC 2.6.1.11
   2-acetamido-5-oxopentanoate + L-glutamate → 2-oxoglutarate + N(2)-acetyl-L-ornithine  (mitochondrion)
   Genes: ARG8
   KEGG R02283; MetaNetX MNXR95388

4. ornithine transacetylase (r_0818), EC 2.3.1.1, 2.3.1.35
   L-glutamate + N(2)-acetyl-L-ornithine → N-acetyl-L-glutamate + ornithine  (mitochondrion)
   Genes: ARG7
   KEGG R02282; MetaNetX MNXR102221

5. arginase (r_0206), EC 3.5.3.1
   H2O + L-arginine → ornithine + urea  (cytoplasm)
   Genes: CAR1
   KEGG R00551; MetaNetX MNXR95945

6. ornithine carbamoyltransferase (r_0816), EC 2.1.3.3
   carbamoyl phosphate + ornithine → H+ + L-citrulline + phosphate  (cytoplasm)
   Genes: ARG3
   KEGG R01398; MetaNetX MNXR102137

7. argininosuccinate synthase (r_0208), EC 6.3.4.5
   ATP + L-aspartate + L-citrulline ⇌ (N(omega)-L-arginino)succinic acid + AMP + diphosphate + H+  (cytoplasm)
   Genes: ARG1
   Evidence: PMID 35347
   KEGG R01954; MetaNetX MNXR138060
   Note: MetaNetX ID curated (PR #220)

8. argininosuccinate lyase (r_0207), EC 4.3.2.1
   (N(omega)-L-arginino)succinic acid ⇌ fumarate + L-arginine  (cytoplasm)
   Genes: ARG4
   KEGG R01086; MetaNetX MNXR138059
   Note: MetaNetX ID curated (PR #220)

Genes: ARG56, ARG8, CAR1, ARG4, ARG1, ARG3, ARG7